KBase model GCF_000014865.1: Glycolysis / Gluconeogenesis
Organism: Magnetococcus marinus MC-1
14 reactions and 18 genes.
The model file names no subsystems; reactions are grouped by the subsystem or pathway that their identifiers have in BiGG, VMH, KEGG or MetaCyc, so a group may be only a fragment of its pathway.

1. ATP:oxaloacetate carboxy-lyase (transphosphorylating;phosphoenolpyruvate-forming), EC 4.1.1.49
   ATP + Oxaloacetate => ADP + CO2 + Phosphoenolpyruvate  (cytosol)
   Genes: MMC1_RS01930

2. ATP:pyruvate 2-O-phosphotransferase, EC 2.7.1.40
   ATP + Pyruvate <=> ADP + Phosphoenolpyruvate + H+  (cytosol)
   Genes: MMC1_RS07315 and MMC1_RS03720

3. 2-phospho-D-glycerate hydro-lyase (phosphoenolpyruvate-forming), EC 4.2.1.11
   2-Phospho-D-glycerate <=> H2O + Phosphoenolpyruvate  (cytosol)
   Genes: MMC1_RS07965

4. D-Glyceraldehyde-3-phosphate:NAD+ oxidoreductase(phosphorylating), EC 1.2.1.12, 1.2.1.59
   NAD + Phosphate + Glyceraldehyde3-phosphate <=> NADH + H+ + 1,3-Bisphospho-D-glycerate  (cytosol)
   Genes: MMC1_RS02310 and MMC1_RS15215

5. ATP:3-phospho-D-glycerate 1-phosphotransferase, EC 2.7.2.3
   ATP + 3-Phosphoglycerate <=> ADP + 1,3-Bisphospho-D-glycerate  (cytosol)
   Genes: MMC1_RS09630

6. Acetaldehyde:NAD+ oxidoreductase, EC 1.2.1.3, 1.2.1.5
   H2O + NAD + Acetaldehyde => NADH + Acetate + 2 H+  (cytosol)
   Genes: MMC1_RS04230

7. Acetate:CoA ligase (AMP-forming), EC 6.2.1.1
   ATP + CoA + Acetate <=> PPi + AMP + Acetyl-CoA + H+  (cytosol)
   Genes: MMC1_RS03070 and MMC1_RS02000

8. D-glyceraldehyde-3-phosphate aldose-ketose-isomerase, EC 5.3.1.1
   Glyceraldehyde3-phosphate <=> Glycerone-phosphate  (cytosol)
   Genes: MMC1_RS09625

9. glycogen synthase (ADPGlc), EC 2.4.1.21
   ADPglucose + glycogen(n-1) <=> ADP + Glycogen  (cytosol)
   Genes: MMC1_RS07750 and MMC1_RS07730

10. 2-Phospho-D-glycerate 2,3-phosphomutase, EC 5.4.2.1, 5.4.2.11, 5.4.2.12
   2-Phospho-D-glycerate <=> 3-Phosphoglycerate  (cytosol)
   Genes: MMC1_RS17995

11. pyruvate:thiamin diphosphate acetaldehydetransferase (decarboxylating), EC 1.2.4.1, 2.2.1.6, 4.1.1.1
   Pyruvate + TPP + H+ => CO2 + 2-Hydroxyethyl-ThPP  (cytosol)
   Genes: MMC1_RS04600 and MMC1_RS04595

12. alpha-D-Glucose 1-phosphate 1,6-phosphomutase, EC 5.4.2.2, 5.4.2.5
   Glucose-1-phosphate <=> D-glucose-6-phosphate  (cytosol)
   Genes: MMC1_RS17580

13. alpha-D-Glucose 6-phosphate ketol-isomerase, EC 5.1.3.15, 5.3.1.9
   D-glucose-6-phosphate <=> beta-D-Glucose 6-phosphate  (cytosol)
   Genes: MMC1_RS09900

14. beta-D-Glucose 6-phosphate ketol-isomerase, EC 5.3.1.9
   beta-D-Glucose 6-phosphate <=> D-fructose-6-phosphate  (cytosol)
   Genes: MMC1_RS09900

Genes: MMC1_RS01930, MMC1_RS07315, MMC1_RS03720, MMC1_RS02310, MMC1_RS15215, MMC1_RS04230, MMC1_RS09900, MMC1_RS09625, MMC1_RS07750, MMC1_RS07730, MMC1_RS09630, MMC1_RS17995, MMC1_RS04600, MMC1_RS04595, MMC1_RS07965, MMC1_RS03070, MMC1_RS02000, MMC1_RS17580